A KEGG organism pathway
Organism: Enterobacter sp. DSM 30060 (Prokaryotes > Bacteria > Enterobacteria > Enterobacter)
Derived from the reference map by orthology, which does not show that the pathway is active here.

## Reaction sequence 1
1) D-Glucuronate <=> D-Fructuronate (R01482, EC 5.3.1.12). Catalysed by glucuronate isomerase: uxaC (HWQ15_04850).
2) D-Fructuronate <=> D-Mannonate. D-Mannonate + NAD+ <=> D-Fructuronate + NADH + H+ (R02454, EC 1.1.1.57). Catalysed by fructuronate reductase: HWQ15_18750.
3) D-Mannonate <=> 2-Dehydro-3-deoxy-D-gluconate. D-Mannonate <=> 2-Dehydro-3-deoxy-D-gluconate + H2O (R05606, EC 4.2.1.8). Catalysed by mannonate dehydratase: uxuA (HWQ15_00510); mannonate dehydratase: HWQ15_18735.
4) 2-Dehydro-3-deoxy-D-gluconate <=> 2-Dehydro-3-deoxy-6-phospho-D-gluconate. ATP + 2-Dehydro-3-deoxy-D-gluconate <=> ADP + 2-Dehydro-3-deoxy-6-phospho-D-gluconate (R01541, EC 2.7.1.45). Catalysed by 2-dehydro-3-deoxygluconokinase: HWQ15_07000, HWQ15_09440.
5) 2-Dehydro-3-deoxy-6-phospho-D-gluconate <=> Pyruvate + D-Glyceraldehyde 3-phosphate. 2-Dehydro-3-deoxy-6-phospho-D-gluconate <=> D-Glyceraldehyde 3-phosphate + Pyruvate (R05605, EC 4.1.2.14). Catalysed by 2-dehydro-3-deoxyphosphogluconate aldolase / (4S)-4-hydroxy-2-oxoglutarate aldolase: kdgA (HWQ15_21800).

## Reaction sequence 2
1) D-Galacturonate <=> D-Tagaturonate (R01983, EC 5.3.1.12). Catalysed by glucuronate isomerase: uxaC.
2) D-Tagaturonate => D-Altronate. D-Altronate + NAD+ <=> D-Tagaturonate + NADH + H+ (R02555, EC 1.1.1.58). Catalysed by tagaturonate reductase: HWQ15_19460.
3) D-Altronate => 2-Dehydro-3-deoxy-D-gluconate. D-Altronate <=> 2-Dehydro-3-deoxy-D-gluconate + H2O (R01540, EC 4.2.1.7). Catalysed by altronate hydrolase: HWQ15_04845.
4) 2-Dehydro-3-deoxy-D-gluconate <=> 2-Dehydro-3-deoxy-6-phospho-D-gluconate. Reaction R01541 (HWQ15_07000, HWQ15_09440), as in step 4 of reaction sequence 1.
5) 2-Dehydro-3-deoxy-6-phospho-D-gluconate <=> Pyruvate + D-Glyceraldehyde 3-phosphate. Reaction R05605 (kdgA), as in step 5 of reaction sequence 1.

## Further reactions
  UDP-glucose <=> UDP-glucuronate. UDP-glucose + H2O + 2 NAD+ <=> UDP-glucuronate + 2 NADH + 2 H+ (R00286, EC 1.1.1.22). Catalysed by UDPglucose 6-dehydrogenase: ugd (HWQ15_23055).
  D-Xylulose <=> D-Xylulose 5-phosphate. ATP + D-Xylulose <=> ADP + D-Xylulose 5-phosphate (R01639, EC 2.7.1.17). Catalysed by xylulokinase: xylB (HWQ15_07150).
  Pectin => Pectate. Pectin + n H2O <=> n Methanol + Pectate (R02362, EC 3.1.1.11). Catalysed by pectinesterase: HWQ15_15075.
  D-Glucose 1-phosphate => UDP-glucose. UTP + D-Glucose 1-phosphate <=> Diphosphate + UDP-glucose (R00289, EC 2.7.7.9). Catalysed by UTP--glucose-1-phosphate uridylyltransferase: galF (HWQ15_00020), galU (HWQ15_21070).
  L-Gulonate <=> D-Fructuronate. L-Gulonate + NAD+ <=> D-Fructuronate + NADH + H+ (R10848, EC 1.1.1.380). Catalysed by L-gulonate 5-dehydrogenase: HWQ15_18740.
  3-Dehydro-L-gulonate <=> (4R,5S)-4,5,6-Trihydroxy-2,3-dioxohexanoate. 3-Dehydro-L-gulonate + NAD+ <=> (4R,5S)-4,5,6-Trihydroxy-2,3-dioxohexanoate + NADH + H+ (R02637, EC 1.1.1.130). Catalysed by 3-dehydro-L-gulonate 2-dehydrogenase: yiaK (HWQ15_07205).
  3-Dehydro-L-gulonate <=> (4R,5S)-4,5,6-Trihydroxy-2,3-dioxohexanoate. 3-Dehydro-L-gulonate + NADP+ <=> (4R,5S)-4,5,6-Trihydroxy-2,3-dioxohexanoate + NADPH + H+ (R02639, EC 1.1.1.130). Catalysed by 3-dehydro-L-gulonate 2-dehydrogenase: yiaK.
  3-Dehydro-L-gulonate => 3-Dehydro-L-gulonate 6-phosphate. 3-Dehydro-L-gulonate + ATP <=> 3-Dehydro-L-gulonate 6-phosphate + ADP (R07127, EC 2.7.1.53). Catalysed by L-xylulokinase: HWQ15_07225.
  3-Dehydro-L-gulonate 6-phosphate => L-Xylulose 5-phosphate. 3-Dehydro-L-gulonate 6-phosphate + H+ <=> L-Xylulose 5-phosphate + CO2 (R07125, EC 4.1.1.85). Catalysed by 3-dehydro-L-gulonate-6-phosphate decarboxylase: ulaD (HWQ15_07230), ulaD (HWQ15_10660).
  L-Xylulose <=> L-Xylulose 5-phosphate. ATP + L-Xylulose <=> ADP + L-Xylulose 5-phosphate (R01901, EC 2.7.1.53). Catalysed by L-xylulokinase: HWQ15_07225.
  L-Xylulose <=> L-Xylulose 1-phosphate. ATP + L-Xylulose <=> ADP + L-Xylulose 1-phosphate (R01902, EC 2.7.1.5). Catalysed by rhamnulokinase: rhaB (HWQ15_07685).
  L-Xylulose 1-phosphate <=> Glycerone phosphate + Glycolaldehyde (R01785, EC 4.1.2.19). Catalysed by rhamnulose-1-phosphate aldolase: rhaD (HWQ15_07695).
  D-Xylonate <=> 2-Dehydro-3-deoxy-D-xylonate. D-Xylonate <=> 2-Dehydro-3-deoxy-D-xylonate + H2O (R02429, EC 4.2.1.82). Catalysed by xylonate dehydratase: yagF (HWQ15_11035).
  2-Dehydro-3-deoxy-D-xylonate <=> Pyruvate. 2-Dehydro-3-deoxy-D-xylonate <=> Pyruvate + Glycolaldehyde (R01782, EC 4.1.2.28). Catalysed by 2-dehydro-3-deoxy-D-pentonate aldolase: yagE (HWQ15_11030).
  D-Xylose <=> D-Xylulose (R01432, EC 5.3.1.5). Catalysed by xylose isomerase: xylA (HWQ15_07155).
  D-Xylulose <=> D-Lyxose (R01898, EC 5.3.1.15). Catalysed by D-lyxose ketol-isomerase: HWQ15_10030.
  4-(4-Deoxy-alpha-D-gluc-4-enuronosyl)-D-galacturonate => 5-Dehydro-4-deoxy-D-glucuronate. 4-(4-Deoxy-alpha-D-gluc-4-enuronosyl)-D-galacturonate <=> 2 5-Dehydro-4-deoxy-D-glucuronate (R04382, EC 4.2.2.6). Catalysed by oligogalacturonide lyase: HWQ15_03645.
  5-Dehydro-4-deoxy-D-glucuronate <=> (4S)-4,6-Dihydroxy-2,5-dioxohexanoate (R04383, EC 5.3.1.17). Catalysed by 4-deoxy-L-threo-5-hexosulose-uronate ketol-isomerase: kduI (HWQ15_03640).
  Digalacturonate => 4-Deoxy-L-threo-hex-4-enopyranuronate. Digalacturonate <=> 4-Deoxy-L-threo-hex-4-enopyranuronate + D-Galacturonate (R13198, EC 4.2.2.6). Catalysed by oligogalacturonide lyase: HWQ15_03645.
  4-Deoxy-L-threo-hex-4-enopyranuronate <=> 5-Dehydro-4-deoxy-D-glucuronate (R13196, EC 4.2.99.25). Catalysed by unsaturated pyranuronate lyase: HWQ15_03600.
  2-Dehydro-3-deoxy-D-gluconate <=> (4S)-4,6-Dihydroxy-2,5-dioxohexanoate. 2-Dehydro-3-deoxy-D-gluconate + NAD+ <=> (4S)-4,6-Dihydroxy-2,5-dioxohexanoate + NADH + H+ (R01542, EC 1.1.1.127). Catalysed by 2-dehydro-3-deoxy-D-gluconate 5-dehydrogenase: kduD (HWQ15_03635), kduD (HWQ15_17250).
  D-Ribulose 5-phosphate <=> D-Xylulose 5-phosphate (R01529, EC 5.1.3.1). Catalysed by ribulose-phosphate 3-epimerase: rpe (HWQ15_06215).
  D-Arabinose <=> D-Ribulose (R01577, EC 5.3.1.3). Catalysed by L-fucose/D-arabinose isomerase: fucI (HWQ15_13435).
  D-Ribulose <=> D-Ribulose 5-phosphate. ATP + D-Ribulose <=> ADP + D-Ribulose 5-phosphate (R01526, EC 2.7.1.16, 2.7.1.47). Catalysed by L-ribulokinase: araB (HWQ15_11950); D-ribulokinase: HWQ15_13415.
  D-Ribulose => D-Ribulose 1-phosphate. ATP + D-Ribulose <=> ADP + D-Ribulose 1-phosphate (R12695, EC 2.7.1.51). Catalysed by L-fuculokinase: fucK (HWQ15_13440).
  D-Ribulose 1-phosphate <=> Glycerone phosphate + Glycolaldehyde (R12696, EC 4.1.2.17). Catalysed by L-fuculose-phosphate aldolase: fucA (HWQ15_13405).
  L-Arabinose <=> L-Ribulose (R01761, EC 5.3.1.4). Catalysed by L-arabinose isomerase: araA (HWQ15_11945).
  L-Ribulose <=> L-Ribulose 5-phosphate. ATP + L-Ribulose <=> ADP + L-Ribulose 5-phosphate (R02439, EC 2.7.1.16). Catalysed by L-ribulokinase: araB.
  L-Ribulose 5-phosphate <=> L-Xylulose 5-phosphate (R03244, EC 5.1.3.22). Catalysed by L-ribulose-5-phosphate 3-epimerase: HWQ15_07235, HWQ15_10665.
  L-Ribulose 5-phosphate <=> D-Xylulose 5-phosphate (R05850, EC 5.1.3.4). Catalysed by L-ribulose-5-phosphate 4-epimerase: araD (HWQ15_07240), HWQ15_10670, araD (HWQ15_11940).

Name of this pathway: Pentose and glucuronate interconversions - Enterobacter sp. DSM 30060
KEGG pathway ens00040
Class: Metabolism > Carbohydrate metabolism

## Modules complete in this genome
  Glucuronate degradation, glucuronate => pyruvate + glyceraldehyde-3P (M00061)
  Galacturonate degradation, bacteria, galacturonate => pyruvate + glyceraldehyde-3P (M00631)
